Organism: Klebsiella pneumoniae BIDMC 31
Category: Metabolite Pathway / Metabolic
Propagated by homology from SMP0002093

Summary:
NAD kinase is required for converting NAD to NADP in various organisms such as groups of archaea, eubacteria and eukaryotes. For example, NAD kinase has shown its important role for the growth in Salmonella enterica and the importance in E.coli. NADP can be converted back to NAD via facilitation of alkaline phosphatase with water (hydroxylation).

Pathway: NAD Phosphorylation and Dephosphorylation (SMP0357366)